KBase model GCF_000165485.1: One carbon pool by folate
Organism: Allostigmatella aurantiaca DW4/3-1
8 reactions and 16 genes.
The model file names no subsystems; reactions are grouped by the subsystem or pathway that their identifiers have in BiGG, VMH, KEGG or MetaCyc, so a group may be only a fragment of its pathway.

reaction | equation | compartment | EC | gene rule | PMID
rxn00910_c0: 5-methyltetrahydrofolate:NADP+ oxidoreductase | NADP + 5-Methyltetrahydrofolate <-> NADPH + H+ + 5-10-Methylenetetrahydrofolate | cytosol | 1.5.1.20 | STAUR_RS24875 | -
rxn00907_c0: 5,10-methylenetetrahydrofolate:NADP+ oxidoreductase | NADP + 5-10-Methylenetetrahydrofolate <-> NADPH + 5-10-Methenyltetrahydrofolate | cytosol | 1.5.1.5 | STAUR_RS36010 and STAUR_RS24895 | -
rxn01211_c0: 5,10-Methenyltetrahydrofolate 5-hydrolase(decyclizing) | H2O + 5-10-Methenyltetrahydrofolate <-> H+ + 10-Formyltetrahydrofolate | cytosol | 3.5.4.9 | (STAUR_RS01145 and STAUR_RS41200) or (STAUR_RS36010 and STAUR_RS24895) | -
rxn00690_c0: Formate:tetrahydrofolate ligase (ADP-forming) | ATP + Formate + Tetrahydrofolate <-> ADP + Phosphate + 10-Formyltetrahydrofolate | cytosol | 6.3.4.3 | STAUR_RS01145 and STAUR_RS41200 | -
rxn04954_c0: 5-methyltetrahydrofolate:NAD+ oxidoreductase | NAD + 5-Methyltetrahydrofolate <-> NADH + H+ + 5-10-Methylenetetrahydrofolate | cytosol | 1.5.1.20 | STAUR_RS24875 | -
rxn01653_c0: 5-Formyltetrahydrofolate cyclo-ligase (ADP-forming) | ATP + 5-Formyltetrahydrofolate -> ADP + Phosphate + 5-10-Methenyltetrahydrofolate | cytosol | 6.3.3.2 | STAUR_RS25265 | -
rxn00686_c0: 5,6,7,8-Tetrahydrofolate:NADP+ oxidoreductase | NADP + Tetrahydrofolate <-> NADPH + H+ + Dihydrofolate | cytosol | 1.5.1.3 | STAUR_RS04850 or (STAUR_RS32515 and STAUR_RS01245 and STAUR_RS11830 and STAUR_RS34295 and STAUR_RS14140 and STAUR_RS40540 and STAUR_RS25745 and STAUR_RS36530 and STAUR_RS34715) | -
rxn01602_c0: Dihydrofolate:NADP+ oxidoreductase | NADP + Dihydrofolate <-> NADPH + H+ + Folate | cytosol | 1.5.1.3 | STAUR_RS04850 or (STAUR_RS32515 and STAUR_RS01245 and STAUR_RS11830 and STAUR_RS34295 and STAUR_RS14140 and STAUR_RS40540 and STAUR_RS25745 and STAUR_RS36530 and STAUR_RS34715) | -

Genes: STAUR_RS24875, STAUR_RS36010, STAUR_RS24895, STAUR_RS01145, STAUR_RS41200, STAUR_RS25265, STAUR_RS04850, STAUR_RS32515, STAUR_RS01245, STAUR_RS11830, STAUR_RS34295, STAUR_RS14140, STAUR_RS40540, STAUR_RS25745, STAUR_RS36530, STAUR_RS34715